Cardiolipin Biosynthesis CL(22:5(7Z,10Z,13Z,16Z,19Z)/22:5(7Z,10Z,13Z,16Z,19Z)/22:6(4Z,7Z,10Z,13Z,16Z,19Z)/22:6(4Z,7Z,10Z,13Z,16Z,19Z)) (SMP0030145, PW031023)

Organism: Homo sapiens
Category: Metabolic

Description:
Cardiolipin (CL) is an important component of the inner mitochondrial membrane where it constitutes about 20% of the total lipid composition. It is essential for the optimal function of numerous enzymes that are involved in mitochondrial energy metabolism. (Wikipedia) Cardiolipin biosynthesis occurs mainly in the mitochondria, but there also exists an alternative synthesis route for CDP-diacylglycerol that takes place in the endoplasmic reticulum. This second route may supplement this pathway. All membrane-localized enzymes are coloured dark green in the image. First, dihydroxyacetone phosphate (or glycerone phosphate) from glycolysis is used by the cytosolic enzyme glycerol-3-phosphate dehydrogenase [NAD(+)] to synthesize sn-glycerol 3-phosphate. Second, the mitochondrial outer membrane enzyme glycerol-3-phosphate acyltransferase esterifies an acyl-group to the sn-1 position of sn-glycerol 3-phosphate to form 1-acyl-sn-glycerol 3-phosphate (lysophosphatidic acid or LPA). Third, the enzyme 1-acyl-sn-glycerol-3-phosphate acyltransferase converts LPA into phosphatidic acid (PA or 1,2-diacyl-sn-glycerol 3-phosphate) by esterifying an acyl-group to the sn-2 position of the glycerol backbone. PA is then transferred to the inner mitochondrial membrane to continue cardiolipin synthesis. Fourth, magnesium-dependent phosphatidate cytidylyltransferase catalyzes the conversion of PA into CDP-diacylglycerol. Fifth, CDP-diacylglycerol--glycerol-3-phosphate 3-phosphatidyltransferase synthesizes phosphatidylglycerophosphate (PGP). Sixth, phosphatidylglycerophosphatase and protein-tyrosine phosphatase dephosphorylates PGP to form phosphatidylglycerol (PG). Last, cardiolipin synthase catalyzes the synthesis of cardiolipin by transferring a phosphatidyl group from a second CDP-diacylglycerol to PG. It requires a divalent metal cation cofactor.

Proteins:
Phosphatidate cytidylyltransferase 2 (CDS2, O95674); Cardiolipin synthase (CRLS1, Q9UJA2); CDP-diacylglycerol--glycerol-3-phosphate 3-phosphatidyltransferase, mitochondrial (PGS1, Q32NB8); Glycerol-3-phosphate acyltransferase 1, mitochondrial (GPAM, Q9HCL2); Glycerol-3-phosphate dehydrogenase [NAD(+)], cytoplasmic (GPD1, P21695); Phosphatidylglycerophosphatase and protein-tyrosine phosphatase 1 (PTPMT1, Q8WUK0); 1-acyl-sn-glycerol-3-phosphate acyltransferase epsilon (AGPAT5, Q9NUQ2)

Metabolites:
CDP-DG(22:5(7Z,10Z,13Z,16Z,19Z)/22:5(7Z,10Z,13Z,16Z,19Z)); CDP-DG(22:6(4Z,7Z,10Z,13Z,16Z,19Z)/22:6(4Z,7Z,10Z,13Z,16Z,19Z)); CL(22:5(7Z,10Z,13Z,16Z,19Z)/22:5(7Z,10Z,13Z,16Z,19Z)/22:6(4Z,7Z,10Z,13Z,16Z,19Z)/22:6(4Z,7Z,10Z,13Z,16Z,19Z)); Clupanodonoyl-CoA; Coenzyme A; Cytidine monophosphate; Cytidine triphosphate; Dihydroxyacetone phosphate; Glycerol 3-phosphate; Hydrogen Ion; LPA(22:5(7Z,10Z,13Z,16Z,19Z)/0:0); NAD; NADH; PA(22:5(7Z,10Z,13Z,16Z,19Z)/22:5(7Z,10Z,13Z,16Z,19Z)); PG(22:5(7Z,10Z,13Z,16Z,19Z)/22:5(7Z,10Z,13Z,16Z,19Z)); PGP(22:5(7Z,10Z,13Z,16Z,19Z)/22:5(7Z,10Z,13Z,16Z,19Z)); Phosphate; Pyrophosphate; Water

Steps:
1. NADH + Dihydroxyacetone phosphate + Hydrogen Ion => NAD + Glycerol 3-phosphate; catalysed by Glycerol-3-phosphate dehydrogenase [NAD(+)], cytoplasmic (GPD1)
2. Clupanodonoyl-CoA + Glycerol 3-phosphate => Coenzyme A + LPA(22:5(7Z,10Z,13Z,16Z,19Z)/0:0); catalysed by Glycerol-3-phosphate acyltransferase 1, mitochondrial (GPAM)
3. Clupanodonoyl-CoA + LPA(22:5(7Z,10Z,13Z,16Z,19Z)/0:0) => Coenzyme A + PA(22:5(7Z,10Z,13Z,16Z,19Z)/22:5(7Z,10Z,13Z,16Z,19Z)); catalysed by 1-acyl-sn-glycerol-3-phosphate acyltransferase epsilon (AGPAT5)
4. Cytidine triphosphate + PA(22:5(7Z,10Z,13Z,16Z,19Z)/22:5(7Z,10Z,13Z,16Z,19Z)) => CDP-DG(22:5(7Z,10Z,13Z,16Z,19Z)/22:5(7Z,10Z,13Z,16Z,19Z)) + Pyrophosphate; catalysed by Phosphatidate cytidylyltransferase 2 (CDS2); EC 2.7.7.41
5. CDP-DG(22:5(7Z,10Z,13Z,16Z,19Z)/22:5(7Z,10Z,13Z,16Z,19Z)) + Glycerol 3-phosphate => Cytidine monophosphate + PGP(22:5(7Z,10Z,13Z,16Z,19Z)/22:5(7Z,10Z,13Z,16Z,19Z)); catalysed by CDP-diacylglycerol--glycerol-3-phosphate 3-phosphatidyltransferase, mitochondrial (PGS1); EC 2.7.8.5
6. Water + PGP(22:5(7Z,10Z,13Z,16Z,19Z)/22:5(7Z,10Z,13Z,16Z,19Z)) => PG(22:5(7Z,10Z,13Z,16Z,19Z)/22:5(7Z,10Z,13Z,16Z,19Z)) + Phosphate; catalysed by Phosphatidylglycerophosphatase and protein-tyrosine phosphatase 1 (PTPMT1)
7. PG(22:5(7Z,10Z,13Z,16Z,19Z)/22:5(7Z,10Z,13Z,16Z,19Z)) + CDP-DG(22:6(4Z,7Z,10Z,13Z,16Z,19Z)/22:6(4Z,7Z,10Z,13Z,16Z,19Z)) => Cytidine monophosphate + CL(22:5(7Z,10Z,13Z,16Z,19Z)/22:5(7Z,10Z,13Z,16Z,19Z)/22:6(4Z,7Z,10Z,13Z,16Z,19Z)/22:6(4Z,7Z,10Z,13Z,16Z,19Z)); catalysed by Cardiolipin synthase (CRLS1)

Linked pathways:
Glycolysis via Dihydroxyacetone phosphate

References:
PMID 16678169, PMID 21173190, PMID 22409430, PMID 18238778, PMID 16460752, PMID 24549054, PMID 7772607, PMID 14702039, PMID 17974005